One subsystem of SRR9275227.asm1 (Gibbons-Lab/2021_microbiome_course_data), a genome-scale metabolic model of an organism or community that the file does not name: 3 reactions and 2 genes.
The model file names no subsystems; reactions are grouped by the subsystem or pathway that their identifiers have in BiGG, VMH, KEGG or MetaCyc, so a group may be only a fragment of its pathway.

1. L-aspartate oxidase, EC 1.4.1.21
   L-Aspartate + NAD+ → 2 H+ + Iminoaspartate + NADH  (cytosol)
   Genes: k141_48_126

2. L-aspartate oxidase, EC 1.4.1.21
   L-Aspartate + NADP+ → 2 H+ + Iminoaspartate + NADPH  (cytosol)
   Genes: k141_48_126

3. NAPRTase (rev), EC 2.4.2.11
   H+ + Nicotinate + 5-Phospho-alpha-D-ribose 1-diphosphate ⇌ Nicotinate D-ribonucleotide + Diphosphate  (cytosol)
   Genes: k141_69_1

Subsystem: Nicotinate and nicotinamide metabolism